Metabolic pathways - Actinomyces israelii (part 3 of 6)
KEGG pathway air01100
Organism: Actinomyces israelii (Prokaryotes > Bacteria > Actinomycetota > Actinomyces)
Derived from the reference map by orthology, which does not show that the pathway is active here.

## Arginine biosynthesis, ornithine => arginine (module M00844, complete in this genome)
2. L-Citrulline + L-Aspartate <=> N-(L-Arginino)succinate. ATP + L-Citrulline + L-Aspartate <=> AMP + Diphosphate + N-(L-Arginino)succinate (R01954, EC 6.3.4.5). Catalysed by argininosuccinate synthase: argG (AIF0345_1230), argG (NCTC12972_00653).
3. N-(L-Arginino)succinate <=> L-Arginine + Fumarate. N-(L-Arginino)succinate <=> Fumarate + L-Arginine (R01086, EC 4.3.2.1). Catalysed by argininosuccinate lyase: argH (AIF0345_1235), argH (NCTC12972_00655).

## GDP-Man biosynthesis, Fru-6P => GDP-Man (module M01000, complete in this genome)
1. D-Fructose 6-phosphate <=> D-Mannose 6-phosphate. D-Mannose 6-phosphate <=> D-Fructose 6-phosphate (R00772, EC 5.3.1.8). Catalysed by mannose-6-phosphate isomerase: manA (AIF0345_0855), manA (NCTC12972_00211).
2. D-Mannose 6-phosphate <=> D-Mannose 1-phosphate (R01818, EC 5.4.2.8). Catalysed by phosphomannomutase: NCTC12972_00352, NCTC12972_01240.
3. D-Mannose 1-phosphate <=> GDP-mannose. GTP + D-Mannose 1-phosphate <=> Diphosphate + GDP-mannose (R00885, EC 2.7.7.13). Catalysed by mannose-1-phosphate guanylyltransferase: rfbM (AIF0345_2308), manC1 (NCTC12972_00345).

## Cysteine biosynthesis, serine => cysteine (module M00021, complete in this genome)
1. L-Serine <=> O-Acetyl-L-serine. L-Serine + Acetyl-CoA <=> O-Acetyl-L-serine + CoA (R00586, EC 2.3.1.30). Catalysed by serine O-acetyltransferase: cysE (AIF0345_2230), cysE (NCTC12972_01222).
2. O-Acetyl-L-serine + Hydrogen sulfide <=> L-Cysteine. O-Acetyl-L-serine + Hydrogen sulfide <=> L-Cysteine + Acetate (R00897, EC 2.5.1.47). Catalysed by cysteine synthase: cysK (AIF0345_2229), cysK1 (NCTC12972_01221).

## Phosphate acetyltransferase-acetate kinase pathway, acetyl-CoA => acetate (module M00579, complete in this genome)
1. Acetyl-CoA <=> Acetyl phosphate. Acetyl-CoA + Orthophosphate <=> CoA + Acetyl phosphate (R00230, EC 2.3.1.8). Catalysed by phosphate acetyltransferase: pta (AIF0345_2431), pta (NCTC12972_01370).
2. Acetyl phosphate <=> Acetate. ATP + Acetate <=> ADP + Acetyl phosphate (R00315, EC 2.7.2.1). Catalysed by acetate kinase: ackA (AIF0345_2432), ackA (NCTC12972_01371).

## Glycogen degradation, glycogen => glucose-6P (module M00855, complete in this genome)
1. Starch <=> D-Glucose 1-phosphate. Starch + Orthophosphate <=> Amylose + D-Glucose 1-phosphate (R02111, EC 2.4.1.1). Catalysed by glycogen phosphorylase: malP (AIF0345_1049), malP (NCTC12972_01317); 4-alpha-glucanotransferase: malQ (AIF0345_2248), malQ (NCTC12972_01235); pullulanase: pulA_2 (NCTC12972_01825).
2. D-Glucose 1-phosphate <=> D-Glucose 6-phosphate (R08639, EC 5.4.2.2). Catalysed by phosphoglucomutase: pgm.

## Proline degradation, proline => glutamate (module M00970, complete in this genome)
1. L-Proline <=> (S)-1-Pyrroline-5-carboxylate. L-Proline + Quinone <=> (S)-1-Pyrroline-5-carboxylate + Hydroquinone (R01253, EC 1.5.5.2). Catalysed by RHH-type transcriptional regulator, proline utilization regulon repressor / proline dehydrogenase / delta 1-pyrroline-5-carboxylate dehydrogenase: rocA (AIF0345_1916), putA_1 (NCTC12972_00300), putA_2 (NCTC12972_01014).
2. (S)-1-Pyrroline-5-carboxylate <=> L-Glutamate 5-semialdehyde. L-Glutamate 5-semialdehyde <=> (S)-1-Pyrroline-5-carboxylate + H2O (R03314). Non-enzymatic.
3. L-Glutamate 5-semialdehyde <=> L-Glutamate. L-Glutamate 5-semialdehyde + NADP+ + H2O <=> L-Glutamate + NADPH + H+ (R13148, EC 1.2.1.88). Catalysed by RHH-type transcriptional regulator, proline utilization regulon repressor / proline dehydrogenase / delta 1-pyrroline-5-carboxylate dehydrogenase: rocA, putA_1, putA_2.

## Tetrahydrofolate biosynthesis, GTP => THF (module M00126, partly present)
1. GTP <=> Formamidopyrimidine nucleoside triphosphate. GTP + H2O <=> Formamidopyrimidine nucleoside triphosphate (R00428, EC 3.5.4.16). Catalysed by GTP cyclohydrolase IA: folE (AIF0345_2726), folE (NCTC12972_01542).
2. Formamidopyrimidine nucleoside triphosphate <=> 2,5-Diaminopyrimidine nucleoside triphosphate. Formamidopyrimidine nucleoside triphosphate + H2O <=> 2,5-Diaminopyrimidine nucleoside triphosphate + Formate (R05046, EC 3.5.4.16). Catalysed by GTP cyclohydrolase IA: folE.
3. 2,5-Diaminopyrimidine nucleoside triphosphate <=> 2,5-Diamino-6-(5'-triphosphoryl-3',4'-trihydroxy-2'-oxopentyl)-amino-4-oxopyrimidine (R05048, EC 3.5.4.16). Catalysed by GTP cyclohydrolase IA: folE.
4. 2,5-Diamino-6-(5'-triphosphoryl-3',4'-trihydroxy-2'-oxopentyl)-amino-4-oxopyrimidine <=> 7,8-Dihydroneopterin 3'-triphosphate. 7,8-Dihydroneopterin 3'-triphosphate + H2O <=> 2,5-Diamino-6-(5'-triphosphoryl-3',4'-trihydroxy-2'-oxopentyl)-amino-4-oxopyrimidine (R04639, EC 3.5.4.16). Catalysed by GTP cyclohydrolase IA: folE.
5. 7,8-Dihydroneopterin 3'-triphosphate <=> Dihydroneopterin phosphate. Reaction R04638. No gene is listed for this step.
6. Dihydroneopterin phosphate <=> 7,8-Dihydroneopterin. Reaction R04621. No gene is listed for this step.
7. 7,8-Dihydroneopterin <=> 6-(Hydroxymethyl)-7,8-dihydropterin. 7,8-Dihydroneopterin <=> Glycolaldehyde + 6-(Hydroxymethyl)-7,8-dihydropterin (R03504, EC 4.1.2.25). Catalysed by dihydroneopterin aldolase / 2-amino-4-hydroxy-6-hydroxymethyldihydropteridine diphosphokinase: folB (NCTC12972_01539).
8. 6-(Hydroxymethyl)-7,8-dihydropterin <=> 6-Hydroxymethyl-7,8-dihydropterin diphosphate. ATP + 6-(Hydroxymethyl)-7,8-dihydropterin <=> AMP + 6-Hydroxymethyl-7,8-dihydropterin diphosphate (R03503, EC 2.7.6.3). Catalysed by dihydroneopterin aldolase / 2-amino-4-hydroxy-6-hydroxymethyldihydropteridine diphosphokinase: folB.
9. From the product of step 7: 6-(Hydroxymethyl)-7,8-dihydropterin <=> Dihydropteroate. 6-(Hydroxymethyl)-7,8-dihydropterin + 4-Aminobenzoate <=> Dihydropteroate + H2O (R03066, EC 2.5.1.15). Catalysed by dihydropteroate synthase: folP1 (AIF0345_2720), folP1 (NCTC12972_01540).
10. From the product of step 8: 6-Hydroxymethyl-7,8-dihydropterin diphosphate <=> Dihydropteroate. 6-Hydroxymethyl-7,8-dihydropterin diphosphate + 4-Aminobenzoate <=> Diphosphate + Dihydropteroate (R03067, EC 2.5.1.15). Catalysed by dihydropteroate synthase: folP1.
11. Dihydropteroate <=> Dihydrofolate. ATP + Dihydropteroate + L-Glutamate <=> ADP + Orthophosphate + Dihydrofolate (R02237, EC 6.3.2.12, 6.3.2.17). Catalysed by dihydrofolate synthase / folylpolyglutamate synthase: murE_2 (AIF0345_2167), fgs (NCTC12972_01200).
12. Dihydrofolate <=> Tetrahydrofolate. Tetrahydrofolate + NAD+ <=> Dihydrofolate + NADH + H+ (R00936, EC 1.5.1.3). Catalysed by dihydrofolate reductase: folA (AIF0345_1361), folA (NCTC12972_00384). Alternatively: Tetrahydrofolate + NADP+ <=> Dihydrofolate + NADPH + H+ (R00939, EC 1.5.1.3). Catalysed by dihydrofolate reductase: folA.

## Heme biosynthesis, plants and bacteria, glutamate => heme (module M00121, partly present)
1. L-Glutamate <=> L-Glutamyl-tRNA(Glu). tRNA(Glu) + L-Glutamate + ATP <=> L-Glutamyl-tRNA(Glu) + Diphosphate + AMP (R05578, EC 6.1.1.17). Catalysed by glutamyl-tRNA synthetase: gltX (AIF0345_1135), gltX (NCTC12972_00558).
2. L-Glutamyl-tRNA(Glu) <=> (S)-4-Amino-5-oxopentanoate. L-Glutamyl-tRNA(Glu) + NADPH + H+ <=> (S)-4-Amino-5-oxopentanoate + tRNA(Glu) + NADP+ (R04109, EC 1.2.1.70). Catalysed by glutamyl-tRNA reductase: hemA (AIF0345_3041), hemA (NCTC12972_02072).
3. (S)-4-Amino-5-oxopentanoate <=> 5-Aminolevulinate. 5-Aminolevulinate <=> (S)-4-Amino-5-oxopentanoate (R02272, EC 5.4.3.8). Catalysed by glutamate-1-semialdehyde 2,1-aminomutase: hemL2 (AIF0345_0930), hemL (AIF0345_3048), hemL (NCTC12972_02066).
4. 5-Aminolevulinate <=> Porphobilinogen. 2 5-Aminolevulinate <=> Porphobilinogen + 2 H2O (R00036, EC 4.2.1.24). Catalysed by porphobilinogen synthase: hemB (AIF0345_3047), hemB (NCTC12972_02067).
5. Porphobilinogen <=> Hydroxymethylbilane. 4 Porphobilinogen + H2O <=> Hydroxymethylbilane + 4 Ammonia (R00084, EC 2.5.1.61). Catalysed by hydroxymethylbilane synthase: hemC (AIF0345_3045), hemC (NCTC12972_02069).
6. Hydroxymethylbilane <=> Uroporphyrinogen III. Hydroxymethylbilane <=> Uroporphyrinogen III + H2O (R03165, EC 4.2.1.75). Catalysed by uroporphyrinogen-III synthase: NCTC12972_02068.
7. Uroporphyrinogen III <=> Coproporphyrinogen III. Uroporphyrinogen III <=> Coproporphyrinogen III + 4 CO2 (R03197, EC 4.1.1.37). Catalysed by uroporphyrinogen decarboxylase: hemE (NCTC12972_02071).
8. Coproporphyrinogen III <=> Protoporphyrinogen IX. Reaction R03220 or R06895. No gene is listed for this step.
9. Protoporphyrinogen IX <=> Protoporphyrin. Protoporphyrinogen IX + 3 Oxygen <=> Protoporphyrin + 3 Hydrogen peroxide (R03222, EC 1.3.3.4). Catalysed by protoporphyrinogen/coproporphyrinogen III oxidase: hemY (AIF0345_3044), hemY (NCTC12972_02070). Alternatively: Protoporphyrinogen IX + 3 Quinone <=> Protoporphyrin + 3 Hydroquinone (R09489, EC 1.3.5.3). Catalysed by menaquinone-dependent protoporphyrinogen oxidase: hemG (NCTC12972_00647).
10. Protoporphyrin <=> Heme. Protoporphyrin + Fe2+ <=> Heme + 2 H+ (R00310, EC 4.98.1.1). Catalysed by protoporphyrin/coproporphyrin ferrochelatase: hemH (AIF0345_3040), hemH (NCTC12972_02073).

## Gluconeogenesis, oxaloacetate => fructose-6P (module M00003, partly present)
1. Oxaloacetate <=> Phosphoenolpyruvate. GTP + Oxaloacetate <=> GDP + Phosphoenolpyruvate + CO2 (R00431, EC 4.1.1.32). Catalysed by phosphoenolpyruvate carboxykinase (GTP): pckG_1 (AIF0345_1149), pckG_2 (AIF0345_2882), pckG_1 (NCTC12972_00577), pckG_2 (NCTC12972_01660). Alternatively: ITP + Oxaloacetate <=> IDP + Phosphoenolpyruvate + CO2 (R00726, EC 4.1.1.32). Catalysed by phosphoenolpyruvate carboxykinase (GTP): pckG_1, pckG_2.
2. Phosphoenolpyruvate <=> 2-Phospho-D-glycerate. Reaction R00658 (eno), as in step 9 of module M00001.
3. 2-Phospho-D-glycerate <=> 3-Phospho-D-glycerate. Reaction R01518 (gpmA), as in step 8 of module M00001.
4. 3-Phospho-D-glycerate <=> 3-Phospho-D-glyceroyl phosphate. Reaction R01512 (pgk), as in step 7 of module M00001.
5. 3-Phospho-D-glyceroyl phosphate <=> D-Glyceraldehyde 3-phosphate. Reaction R01061 (gapA, gap), as in step 6 of module M00001.
6. D-Glyceraldehyde 3-phosphate <=> Glycerone phosphate. Reaction R01015 (lerI, tpiA), as in step 5 of module M00001.
7. Glycerone phosphate + D-Glyceraldehyde 3-phosphate <=> D-Fructose 1,6-bisphosphate. Reaction R01068 (fda, fba_1, fba_2, fba_3, kbaY, fba), as in step 4 of module M00001.
8. D-Fructose 1,6-bisphosphate <=> D-Fructose 6-phosphate. Reaction R00762. No gene is listed for this step.

## Heme biosynthesis, bacteria, glutamyl-tRNA => coproporphyrin III => heme (module M00926, partly present)
1. L-Glutamyl-tRNA(Glu) <=> (S)-4-Amino-5-oxopentanoate. Reaction R04109 (hemA), as in step 2 of module M00121.
2. (S)-4-Amino-5-oxopentanoate <=> 5-Aminolevulinate. Reaction R02272 (hemL2, hemL), as in step 3 of module M00121.
3. 5-Aminolevulinate <=> Porphobilinogen. Reaction R00036 (hemB), as in step 4 of module M00121.
4. Porphobilinogen <=> Hydroxymethylbilane. Reaction R00084 (hemC), as in step 5 of module M00121.
5. Hydroxymethylbilane <=> Uroporphyrinogen III. Reaction R03165 (NCTC12972_02068), as in step 6 of module M00121.
6. Uroporphyrinogen III <=> Coproporphyrinogen III. Reaction R03197 (hemE), as in step 7 of module M00121.
7. Coproporphyrinogen III <=> Coproporphyrin III. Coproporphyrinogen III + 3 Oxygen <=> Coproporphyrin III + 3 Hydrogen peroxide (R04178, EC 1.3.3.15). Catalysed by protoporphyrinogen/coproporphyrinogen III oxidase: hemY.
8. Coproporphyrin III <=> Fe-coproporphyrin III. Fe-coproporphyrin III + 2 H+ <=> Coproporphyrin III + Fe2+ (R11329, EC 4.99.1.9). Catalysed by protoporphyrin/coproporphyrin ferrochelatase: hemH.
9. Fe-coproporphyrin III <=> Heme. Reaction R11522. No gene is listed for this step.

## Menaquinone biosynthesis, chorismate (+ polyprenyl-PP) => menaquinol (module M00116, partly present)
1. Chorismate <=> Isochorismate (R01717, EC 5.4.4.2). Catalysed by menaquinone-specific isochorismate synthase: menF (AIF0345_0735), dhbC (NCTC12972_00133).
2. Isochorismate <=> 2-Succinyl-5-enolpyruvyl-6-hydroxy-3-cyclohexene-1-carboxylate. Isochorismate + 2-Oxoglutarate <=> 2-Succinyl-5-enolpyruvyl-6-hydroxy-3-cyclohexene-1-carboxylate + CO2 (R08165, EC 2.2.1.9). Catalysed by 2-succinyl-5-enolpyruvyl-6-hydroxy-3-cyclohexene-1-carboxylate synthase: menD (AIF0345_0730), menD (NCTC12972_00131).
3. 2-Succinyl-5-enolpyruvyl-6-hydroxy-3-cyclohexene-1-carboxylate <=> (1R,6R)-6-Hydroxy-2-succinylcyclohexa-2,4-diene-1-carboxylate. Reaction R08166. No gene is listed for this step.
4. (1R,6R)-6-Hydroxy-2-succinylcyclohexa-2,4-diene-1-carboxylate <=> 2-Succinylbenzoate. 2-Succinylbenzoate + H2O <=> (1R,6R)-6-Hydroxy-2-succinylcyclohexa-2,4-diene-1-carboxylate (R04031, EC 4.2.1.113). Catalysed by o-succinylbenzoate synthase: menC (AIF0345_0729), ykfB (NCTC12972_00130).
5. 2-Succinylbenzoate <=> 2-Succinylbenzoyl-CoA. ATP + 2-Succinylbenzoate + CoA <=> AMP + Diphosphate + 2-Succinylbenzoyl-CoA (R04030, EC 6.2.1.26). Catalysed by o-succinylbenzoate---CoA ligase: menE (AIF0345_0715), menE (NCTC12972_00123).
6. 2-Succinylbenzoyl-CoA <=> 1,4-Dihydroxy-2-naphthoyl-CoA. 2-Succinylbenzoyl-CoA <=> 1,4-Dihydroxy-2-naphthoyl-CoA + H2O (R07263, EC 4.1.3.36). Catalysed by naphthoate synthase: menB (AIF0345_0724), menB (NCTC12972_00129).
7. 1,4-Dihydroxy-2-naphthoyl-CoA <=> 1,4-Dihydroxy-2-naphthoate. Reaction R07262. No gene is listed for this step.
8. 1,4-Dihydroxy-2-naphthoate + all-trans-Polyprenyl diphosphate <=> Demethylmenaquinol. all-trans-Polyprenyl diphosphate + 1,4-Dihydroxy-2-naphthoate <=> Demethylmenaquinol + Diphosphate + CO2 (R10757, EC 2.5.1.74). Catalysed by 1,4-dihydroxy-2-naphthoate polyprenyltransferase: menA (AIF0345_0717), menA (NCTC12972_00124).
9. Demethylmenaquinol <=> Menaquinol. Demethylmenaquinol + S-Adenosyl-L-methionine <=> Menaquinol + S-Adenosyl-L-homocysteine (R09736, EC 2.1.1.163). Catalysed by demethylmenaquinone methyltransferase / 2-methoxy-6-polyprenyl-1,4-benzoquinol methylase: menG (AIF0345_0736), ubiE (NCTC12972_00134).

## De novo pyrimidine biosynthesis, glutamine (+ PRPP) => UMP (module M00051, partly present)
1. L-Glutamine <=> Carbamoyl phosphate. 2 ATP + L-Glutamine + HCO3- + H2O <=> 2 ADP + Orthophosphate + L-Glutamate + Carbamoyl phosphate (R00575, EC 6.3.5.5). Catalysed by carbamoyl-phosphate synthase large subunit: carB (AIF0345_1623), carB_1 (NCTC12972_00803), carB_2 (NCTC12972_00804); carbamoyl-phosphate synthase small subunit: carA_2 (AIF0345_1622), carA (NCTC12972_00802).
2. Carbamoyl phosphate <=> N-Carbamoyl-L-aspartate. Carbamoyl phosphate + L-Aspartate <=> Orthophosphate + N-Carbamoyl-L-aspartate (R01397, EC 2.1.3.2). Catalysed by aspartate carbamoyltransferase catalytic subunit: pyrB_1 (AIF0345_1620), pyrB (NCTC12972_00800).
3. N-Carbamoyl-L-aspartate <=> (S)-Dihydroorotate. (S)-Dihydroorotate + H2O <=> N-Carbamoyl-L-aspartate (R01993, EC 3.5.2.3). Catalysed by dihydroorotase: pyrC (AIF0345_1621), pyrC (NCTC12972_00801).
4. (S)-Dihydroorotate <=> Orotate. (S)-Dihydroorotate + Quinone <=> Orotate + Hydroquinone (R01868, EC 1.3.5.2). Catalysed by dihydroorotate dehydrogenase: pyrD (AIF0345_1409), pyrD (NCTC12972_00690).
5. Orotate + 5-Phospho-alpha-D-ribose 1-diphosphate <=> Orotidine 5'-phosphate. Orotidine 5'-phosphate + Diphosphate <=> Orotate + 5-Phospho-alpha-D-ribose 1-diphosphate (R01870, EC 2.4.2.10). Catalysed by orotate phosphoribosyltransferase: pyrE (AIF0345_2902), pyrE (NCTC12972_01675).
6. Orotidine 5'-phosphate <=> UMP. Orotidine 5'-phosphate <=> UMP + CO2 (R00965, EC 4.1.1.23). Catalysed by orotidine-5'-phosphate decarboxylase: pyrF (AIF0345_1624), NCTC12972_00805.

## Pimeloyl-ACP biosynthesis, BioC-BioH pathway, malonyl-ACP => pimeloyl-ACP (module M00572, partly present)
1. Malonyl-[acyl-carrier protein] <=> Malonyl-[acp] methyl ester. Reaction R09543. No gene is listed for this step.
2. Malonyl-[acp] methyl ester <=> 3-Ketoglutaryl-[acp] methyl ester. Malonyl-[acp] methyl ester + Malonyl-[acyl-carrier protein] <=> 3-Ketoglutaryl-[acp] methyl ester + CO2 + Acyl-carrier protein (R10115, EC 2.3.1.179). Catalysed by 3-oxoacyl-[acyl-carrier-protein] synthase II: kasB.
3. 3-Ketoglutaryl-[acp] methyl ester <=> 3-Hydroxyglutaryl-[acp] methyl ester. 3-Ketoglutaryl-[acp] methyl ester + NADPH + H+ <=> 3-Hydroxyglutaryl-[acp] methyl ester + NADP+ (R10116, EC 1.1.1.100). Catalysed by 3-oxoacyl-[acyl-carrier protein] reductase: fabG_2, ycdF, fabG_3.
4. 3-Hydroxyglutaryl-[acp] methyl ester <=> Enoylglutaryl-[acp] methyl ester. 3-Hydroxyglutaryl-[acp] methyl ester <=> Enoylglutaryl-[acp] methyl ester + H2O (R10117, EC 4.2.1.59). Catalysed by 3-hydroxyacyl-[acyl-carrier-protein] dehydratase: fabZ.
5. Enoylglutaryl-[acp] methyl ester <=> Glutaryl-[acp] methyl ester. Reaction R10118. No gene is listed for this step.
6. Glutaryl-[acp] methyl ester <=> 3-Ketopimeloyl-[acp] methyl ester. Glutaryl-[acp] methyl ester + Malonyl-[acyl-carrier protein] <=> 3-Ketopimeloyl-[acp] methyl ester + CO2 + Acyl-carrier protein (R10119, EC 2.3.1.179). Catalysed by 3-oxoacyl-[acyl-carrier-protein] synthase II: kasB.
7. 3-Ketopimeloyl-[acp] methyl ester <=> 3-Hydroxypimeloyl-[acp] methyl ester. 3-Ketopimeloyl-[acp] methyl ester + NADPH + H+ <=> 3-Hydroxypimeloyl-[acp] methyl ester + NADP+ (R10120, EC 1.1.1.100). Catalysed by 3-oxoacyl-[acyl-carrier protein] reductase: fabG_2, ycdF, fabG_3.
8. 3-Hydroxypimeloyl-[acp] methyl ester <=> Enoylpimeloyl-[acp] methyl ester. 3-Hydroxypimeloyl-[acp] methyl ester <=> Enoylpimeloyl-[acp] methyl ester + H2O (R10121, EC 4.2.1.59). Catalysed by 3-hydroxyacyl-[acyl-carrier-protein] dehydratase: fabZ.
9. Enoylpimeloyl-[acp] methyl ester <=> Pimeloyl-[acyl-carrier protein] methyl ester. Reaction R10122. No gene is listed for this step.
10. Pimeloyl-[acyl-carrier protein] methyl ester <=> Pimeloyl-[acyl-carrier protein]. Reaction R09725. No gene is listed for this step.

## Trehalose biosynthesis, D-glucose-1P => trehalose (module M00565, partly present)
1. D-Glucose 1-phosphate <=> ADP-glucose. ATP + D-Glucose 1-phosphate <=> Diphosphate + ADP-glucose (R00948, EC 2.7.7.27). Catalysed by glucose-1-phosphate adenylyltransferase: glgC (AIF0345_1898), glgC (NCTC12972_00996).
2. ADP-glucose <=> Amylose. Reaction R02421. No gene is listed for this step.
3. Amylose <=> Starch (R02110, EC 2.4.1.18). Catalysed by 1,4-alpha-glucan branching enzyme: glgB (AIF0345_1050), glgB (NCTC12972_01300).
4. Starch <=> Maltodextrin. Starch + n H2O <=> (n+1) Maltodextrin (R11261, EC 3.2.1.68). Catalysed by isoamylase: glgX_1 (AIF0345_1061), glgX_2 (AIF0345_1554), glgX (NCTC12972_01296), iam (NCTC12972_01649).
5. Maltodextrin <=> 1-alpha-D-[(1->4)-alpha-D-Glucosyl](n-1)-alpha-D-glucopyranoside (R01824, EC 5.4.99.15). Catalysed by (1->4)-alpha-D-glucan 1-alpha-D-glucosylmutase: treY (AIF0345_1553).
6. 1-alpha-D-[(1->4)-alpha-D-Glucosyl](n-1)-alpha-D-glucopyranoside <=> alpha,alpha-Trehalose. 1-alpha-D-[(1->4)-alpha-D-Glucosyl](n-1)-alpha-D-glucopyranoside + H2O <=> alpha,alpha-Trehalose + Maltodextrin (R11256, EC 3.2.1.141). Catalysed by maltooligosyltrehalose trehalohydrolase: treZ (AIF0345_1552).

## Pyrimidine deoxyribonucleotide biosynthesis, UDP => dTTP (module M00938, partly present)
1. UDP <=> dUDP. Reaction R02018 (nrdE2, nrdF2_1, nrdF2_2), as in step 7 of module M00053.
2. dUDP <=> dUTP. Reaction R02331 (ndkA, ndk), as in step 8 of module M00053.
3. dUTP <=> dUMP. Reaction R02100. No gene is listed for this step.
4. dUMP <=> dTMP. dUMP + 5,10-Methylenetetrahydrofolate <=> Dihydrofolate + dTMP (R02101, EC 2.1.1.45). Catalysed by thymidylate synthase: thyA (AIF0345_1362), thyA (NCTC12972_00385).
5. dTMP <=> dTDP. ATP + dTMP <=> ADP + dTDP (R02094, EC 2.7.4.9). Catalysed by dTMP kinase: tmk (AIF0345_0368), tmk (NCTC12972_02118).
6. dTDP <=> dTTP. ATP + dTDP <=> ADP + dTTP (R02093, EC 2.7.4.6). Catalysed by nucleoside-diphosphate kinase: ndkA, ndk.

## Glucuronate degradation, glucuronate => pyruvate + glyceraldehyde-3P (module M00061, partly present)
1. D-Glucuronate <=> D-Fructuronate (R01482, EC 5.3.1.12). Catalysed by glucuronate isomerase: uxaC (AIF0345_2615).
2. D-Fructuronate <=> D-Mannonate. D-Mannonate + NAD+ <=> D-Fructuronate + NADH + H+ (R02454, EC 1.1.1.57). Catalysed by fructuronate reductase: mtlK_1 (AIF0345_2607).
3. D-Mannonate <=> 2-Dehydro-3-deoxy-D-gluconate. Reaction R05606. No gene is listed for this step.
4. 2-Dehydro-3-deoxy-D-gluconate <=> 2-Dehydro-3-deoxy-6-phospho-D-gluconate. ATP + 2-Dehydro-3-deoxy-D-gluconate <=> ADP + 2-Dehydro-3-deoxy-6-phospho-D-gluconate (R01541, EC 2.7.1.45). Catalysed by 2-dehydro-3-deoxygluconokinase: kdgK_1 (AIF0345_2604), kdgK_2 (AIF0345_2640).
5. 2-Dehydro-3-deoxy-6-phospho-D-gluconate <=> Pyruvate + D-Glyceraldehyde 3-phosphate. 2-Dehydro-3-deoxy-6-phospho-D-gluconate <=> D-Glyceraldehyde 3-phosphate + Pyruvate (R05605, EC 4.1.2.14). Catalysed by 2-dehydro-3-deoxyphosphogluconate aldolase / (4S)-4-hydroxy-2-oxoglutarate aldolase: eda (AIF0345_2605).

## Fatty acid biosynthesis, initiation (module M00082, partly present)
1. Acetyl-CoA <=> Malonyl-CoA. ATP + Acetyl-CoA + HCO3- <=> ADP + Orthophosphate + Malonyl-CoA (R00742, EC 6.4.1.2). Catalysed by acetyl-CoA/propionyl-CoA/long-chain acyl-CoA carboxylase, biotin carboxylase, biotin carboxyl carrier protein: purK_2 (AIF0345_1650), accA1 (NCTC12972_00817).
2. Malonyl-CoA <=> Malonyl-[acyl-carrier protein]. Malonyl-CoA + Acyl-carrier protein <=> CoA + Malonyl-[acyl-carrier protein] (R01626, EC 2.3.1.39, 2.3.1.-). Catalysed by [acyl-carrier-protein] S-malonyltransferase: fenF (AIF0345_0739), fabD (NCTC12972_00705); fatty acid synthase, bacteria type: fabF.
3. From the substrate of step 1: Acetyl-CoA <=> Acetyl-[acyl-carrier protein]. Acetyl-CoA + Acyl-carrier protein <=> CoA + Acetyl-[acyl-carrier protein] (R01624, EC 2.3.1.-). Catalysed by fatty acid synthase, bacteria type: fabF.
4. Acetyl-[acyl-carrier protein] + Malonyl-[acyl-carrier protein] <=> Acetoacetyl-[acp]. Reaction R04355 (kasB, fabF), as in step 1 of module M00083.

## Molybdenum cofactor biosynthesis, GTP => molybdenum cofactor (module M00880, partly present)
1. GTP <=> (8S)-3',8-Cyclo-7,8-dihydroguanosine 5'-triphosphate. GTP + S-Adenosyl-L-methionine + Reduced acceptor <=> (8S)-3',8-Cyclo-7,8-dihydroguanosine 5'-triphosphate + 5'-Deoxyadenosine + L-Methionine + Acceptor (R09394, EC 4.1.99.22). Catalysed by GTP 3',8-cyclase: moaA_1 (AIF0345_0918), moaA (NCTC12972_00259).
2. (8S)-3',8-Cyclo-7,8-dihydroguanosine 5'-triphosphate <=> Precursor Z. (8S)-3',8-Cyclo-7,8-dihydroguanosine 5'-triphosphate + H2O <=> Precursor Z + Diphosphate (R11372, EC 4.6.1.17). Catalysed by cyclic pyranopterin monophosphate synthase: moaC2 (AIF0345_0914), moaC (NCTC12972_00255).
3. Precursor Z <=> Molybdopterin. Precursor Z + 2 Thiocarboxy-[sulfur-carrier protein] <=> Molybdopterin + 2 Sulfur-carrier protein (R09395, EC 2.8.1.12). Catalysed by molybdopterin synthase catalytic subunit: moaE2_3 (AIF0345_0916), moaE (NCTC12972_00257).
4. Molybdopterin <=> Adenylated molybdopterin. Reaction R09726. No gene is listed for this step.
5. Adenylated molybdopterin <=> Molybdoenzyme molybdenum cofactor. Adenylated molybdopterin + Molybdate <=> Molybdoenzyme molybdenum cofactor + AMP + H2O (R09735, EC 2.10.1.1). Catalysed by molybdopterin molybdotransferase: moeA_1 (NCTC12972_00256), moeA_2 (NCTC12972_02155).

## Adenine ribonucleotide degradation, AMP => Urate (module M00958, partly present)
1. AMP <=> IMP. Reaction R00181. No gene is listed for this step.
2. IMP <=> Inosine. IMP + H2O <=> Inosine + Orthophosphate (R01126, EC 3.1.3.5). Catalysed by 5'-nucleotidase: yhcR (NCTC12972_01900).
3. From the substrate of step 1: AMP <=> Adenosine. AMP + H2O <=> Adenosine + Orthophosphate (R00183, EC 3.1.3.5). Catalysed by 5'-nucleotidase: yhcR.
4. Adenosine <=> Inosine. Adenosine + H2O <=> Inosine + Ammonia (R01560, EC 3.5.4.4). Catalysed by adenosine deaminase: add2 (AIF0345_2567), NCTC12972_01505; purine-nucleoside/S-methyl-5'-thioadenosine phosphorylase / adenosine deaminase: yfiH (NCTC12972_00615).
5. Inosine <=> Hypoxanthine. Inosine + Orthophosphate <=> Hypoxanthine + alpha-D-Ribose 1-phosphate (R01863, EC 2.4.2.1). Catalysed by purine-nucleoside phosphorylase: punA (NCTC12972_01814); purine-nucleoside phosphorylase: deoD (AIF0345_1950), deoD (NCTC12972_01242); purine-nucleoside/S-methyl-5'-thioadenosine phosphorylase / adenosine deaminase: yfiH.
6. Hypoxanthine <=> Xanthine. Reaction R01768 or R01769. No gene is listed for this step.
7. Xanthine <=> Urate. Reaction R02103 or R02107. No gene is listed for this step.

## Phenylalanine biosynthesis, chorismate => phenylpyruvate => phenylalanine (module M00024, partly present)
1. Chorismate <=> Prephenate (R01715, EC 5.4.99.5). Catalysed by chorismate mutase: tyrA (NCTC12972_01210).
2. Prephenate <=> Phenylpyruvate. Prephenate <=> Phenylpyruvate + H2O + CO2 (R01373, EC 4.2.1.51). Catalysed by prephenate dehydratase: pheA (AIF0345_3133), pheA (NCTC12972_01857).
3. Phenylpyruvate <=> L-Phenylalanine. L-Phenylalanine + 2-Oxoglutarate <=> Phenylpyruvate + L-Glutamate (R00694, EC 2.6.1.1, 2.6.1.9). Catalysed by aspartate aminotransferase: aspC1 (AIF0345_2564), NCTC12972_01503; histidinol-phosphate aminotransferase: pat, hisC.

## Tyrosine biosynthesis, chorismate => HPP => tyrosine (module M00025, partly present)
1. Chorismate <=> Prephenate. Reaction R01715 (tyrA), as in step 1 of module M00024.
2. Prephenate <=> 3-(4-Hydroxyphenyl)pyruvate. Prephenate + NAD+ <=> 3-(4-Hydroxyphenyl)pyruvate + CO2 + NADH + H+ (R01728, EC 1.3.1.12). Catalysed by prephenate dehydrogenase: tyrC (NCTC12972_00870).
3. 3-(4-Hydroxyphenyl)pyruvate <=> L-Tyrosine. L-Tyrosine + 2-Oxoglutarate <=> 3-(4-Hydroxyphenyl)pyruvate + L-Glutamate (R00734, EC 2.6.1.1, 2.6.1.9). Catalysed by aspartate aminotransferase: aspC1, NCTC12972_01503; histidinol-phosphate aminotransferase: pat, hisC.

## GABA (gamma-Aminobutyrate) shunt (module M00027, partly present)
1. L-Glutamate <=> 4-Aminobutanoate. Reaction R00261. No gene is listed for this step.
2. 4-Aminobutanoate <=> Succinate semialdehyde. 4-Aminobutanoate + 2-Oxoglutarate <=> Succinate semialdehyde + L-Glutamate (R01648, EC 2.6.1.19). Catalysed by 4-aminobutyrate aminotransferase / (S)-3-amino-2-methylpropionate transaminase / 5-aminovalerate transaminase: gabT (AIF0345_0925).
3. Succinate semialdehyde <=> Succinate. Succinate semialdehyde + NAD+ + H2O <=> Succinate + NADH + H+ (R00713, EC 1.2.1.16). Catalysed by succinate-semialdehyde dehydrogenase / glutarate-semialdehyde dehydrogenase: gabD2 (AIF0345_0655), gabD (AIF0345_0924). Alternatively: Succinate semialdehyde + NADP+ + H2O <=> Succinate + NADPH + H+ (R00714, EC 1.2.1.16, 1.2.1.79). Catalysed by succinate-semialdehyde dehydrogenase / glutarate-semialdehyde dehydrogenase: gabD2, gabD.

## Isoleucine biosynthesis, pyruvate => 2-oxobutanoate (module M00535, partly present)
1. Pyruvate <=> (R)-2-Methylmalate. Reaction R07399. No gene is listed for this step.
2. (R)-2-Methylmalate <=> 2-Methylmaleate. (R)-2-Methylmalate <=> 2-Methylmaleate + H2O (R03896, EC 4.2.1.35). Catalysed by 3-isopropylmalate/(R)-2-methylmalate dehydratase large subunit: leuC; 3-isopropylmalate/(R)-2-methylmalate dehydratase small subunit: leuD.
3. 2-Methylmaleate <=> D-erythro-3-Methylmalate. 2-Methylmaleate + H2O <=> D-erythro-3-Methylmalate (R03898, EC 4.2.1.35). Catalysed by 3-isopropylmalate/(R)-2-methylmalate dehydratase large subunit: leuC; 3-isopropylmalate/(R)-2-methylmalate dehydratase small subunit: leuD.
4. D-erythro-3-Methylmalate <=> 2-Oxobutanoate. 2-Oxobutanoate + CO2 + NADH + H+ <=> D-erythro-3-Methylmalate + NAD+ (R00994, EC 1.1.1.85). Catalysed by 3-isopropylmalate dehydrogenase: leuB.

## Ascorbate degradation, ascorbate => D-xylulose-5P (module M00550, partly present)
1. Ascorbate <=> L-Ascorbate 6-phosphate. Reaction R07671. No gene is listed for this step.
2. L-Ascorbate 6-phosphate <=> 3-Dehydro-L-gulonate 6-phosphate. Reaction R07677. No gene is listed for this step.
3. 3-Dehydro-L-gulonate 6-phosphate <=> L-Xylulose 5-phosphate. 3-Dehydro-L-gulonate 6-phosphate + H+ <=> L-Xylulose 5-phosphate + CO2 (R07125, EC 4.1.1.85). Catalysed by 3-dehydro-L-gulonate-6-phosphate decarboxylase: ulaD (AIF0345_2642).
4. L-Xylulose 5-phosphate <=> L-Ribulose 5-phosphate. L-Ribulose 5-phosphate <=> L-Xylulose 5-phosphate (R03244, EC 5.1.3.22). Catalysed by L-ribulose-5-phosphate 3-epimerase: ulaE (AIF0345_2641).
5. L-Ribulose 5-phosphate <=> D-Xylulose 5-phosphate (R05850, EC 5.1.3.4). Catalysed by L-ribulose-5-phosphate 4-epimerase: ulaF (AIF0345_2637).

## Galactose degradation, Leloir pathway, galactose => alpha-D-glucose-1P (module M00632, partly present)
1. D-Galactose <=> alpha-D-Galactose (R10619, EC 5.1.3.3). Catalysed by aldose 1-epimerase: yihR (AIF0345_2579), NCTC12972_01512.
2. alpha-D-Galactose <=> alpha-D-Galactose 1-phosphate. ATP + alpha-D-Galactose <=> ADP + alpha-D-Galactose 1-phosphate (R01092, EC 2.7.1.6). Catalysed by galactokinase: galK_2 (AIF0345_2310), galK (NCTC12972_00342).
3. alpha-D-Galactose 1-phosphate + UDP-glucose <=> UDP-alpha-D-galactose + D-Glucose 1-phosphate. Reaction R00955. No gene is listed for this step.
4. UDP-alpha-D-galactose <=> UDP-glucose. UDP-glucose <=> UDP-alpha-D-galactose (R00291, EC 5.1.3.2). Catalysed by UDP-glucose 4-epimerase: galE (AIF0345_0793), galE_1 (NCTC12972_00177).

## Cysteine biosynthesis, methionine => cysteine (module M00609, partly present)
1. L-Methionine <=> S-Adenosyl-L-methionine. Orthophosphate + Diphosphate + S-Adenosyl-L-methionine <=> ATP + L-Methionine + H2O (R00177, EC 2.5.1.6). Catalysed by S-adenosylmethionine synthetase: metK (AIF0345_1629), metK (NCTC12972_00810).
2. S-Adenosyl-L-methionine <=> S-Adenosyl-L-homocysteine. Reaction R10404. No gene is listed for this step.
3. S-Adenosyl-L-homocysteine <=> S-Ribosyl-L-homocysteine. S-Adenosyl-L-homocysteine + H2O <=> S-Ribosyl-L-homocysteine + Adenine (R00194, EC 3.2.2.9). Catalysed by adenosylhomocysteine nucleosidase: mtnN (AIF0345_0049), mtnN (NCTC12972_01967).
4. S-Ribosyl-L-homocysteine <=> L-Homocysteine. S-Ribosyl-L-homocysteine <=> (S)-4,5-Dihydroxypentane-2,3-dione + L-Homocysteine (R01291, EC 4.4.1.21). Catalysed by S-ribosylhomocysteine lyase: luxS (NCTC12972_01972).
5. L-Homocysteine <=> L-Cystathionine. Reaction R10305. No gene is listed for this step.
6. L-Cystathionine <=> L-Cysteine. Reaction R01001. No gene is listed for this step.

## Galactofuranan biosynthesis, decaprenyl phosphate + UDP-GlcNAc (+ dTDP-Rha/UDP-Galf) => GL-5 (module M00888, partly present)
1. Decaprenol phosphate + UDP-N-acetyl-D-glucosamine <=> GlcNAc-pyrophosphoryldecaprenol. UDP-N-acetyl-D-glucosamine + Decaprenol phosphate <=> UMP + GlcNAc-pyrophosphoryldecaprenol (R12075, EC 2.7.8.35). Catalysed by UDP-GlcNAc:undecaprenyl-phosphate/decaprenyl-phosphate GlcNAc-1-phosphate transferase: wecA (AIF0345_2359), wecA (NCTC12972_01328).
2. GlcNAc-pyrophosphoryldecaprenol + dTDP-L-rhamnose <=> Rhamnosyl-N-acetyl-glucosaminyl-decaprenyl diphosphate. dTDP-L-rhamnose + GlcNAc-pyrophosphoryldecaprenol <=> dTDP + Rhamnosyl-N-acetyl-glucosaminyl-decaprenyl diphosphate (R12077, EC 2.4.1.289). Catalysed by N-acetylglucosaminyl-diphospho-decaprenol L-rhamnosyltransferase: wbbL_1 (NCTC12972_00180), wbbL_2 (NCTC12972_00196).
3. Rhamnosyl-N-acetyl-glucosaminyl-decaprenyl diphosphate + UDP-alpha-D-galactofuranose <=> Glycolipid 3. Reaction R12078. No gene is listed for this step.
4. Glycolipid 3 <=> Glycolipid 4. Reaction R12079. No gene is listed for this step.
5. Glycolipid 4 <=> Glycolipid 5. UDP-alpha-D-galactofuranose + Glycolipid 4 <=> UDP + Glycolipid 5 (R12080, EC 2.4.1.288). Catalysed by galactofuranosylgalactofuranosylrhamnosyl-N-acetylglucosaminyl-diphospho-decaprenol beta-1,5/1,6-galactofuranosyltransferase: glfT2 (AIF0345_0831).

## Guanine ribonucleotide degradation, GMP => Urate (module M00959, partly present)
1. GMP <=> Guanosine. GMP + H2O <=> Guanosine + Orthophosphate (R01227, EC 3.1.3.5). Catalysed by 5'-nucleotidase: yhcR.
